AGORA2 Pseudomonas aeruginosa SJTD 1: Pyrimidine catabolism
Organism: Pseudomonas aeruginosa SJTD 1
19 reactions and 19 genes.
Reactions are grouped by the subsystem they have in other AGORA2 strains.

- 2-Deoxy-5-hydroxymethylcytidine-5-diphosphate + ATP ⇌ 2-Deoxy-5-hydroxymethylcytidine-5-triphosphate + ADP in the cytoplasm. ATP:2-deoxy-5-hydroxymethylcytidine-5-diphosphate phosphotransferase, encoded by WP_003092811.1.
- cytosine + H2O + H+ → Ammonium + uracil in the cytoplasm. Cytosine Deaminase (EC 3.5.4.1), encoded by WP_017148574.1 or A214_RS02575.
- 5,6-dihydrouracil + H2O → N-carbamoyl-beta-alaninate + H+ in the cytoplasm. Dihydropyrimidinase (5, 6-Dihydrouracil) (EC 3.5.2.2), encoded by A214_RS02555 or A214_RS05065 or A214_RS00595.
- N-carbamoyl-beta-alaninate + H2O + 2 H+ → beta-alanine + CO2 + Ammonium in the cytoplasm. B-Ureidopropionase (EC 3.5.1.6), encoded by A214_RS02540.
- 5,6-dihydrothymine + H2O → 3-Ureidoisobutyrate + H+ in the cytoplasm. Dihydropyrimidinase (Dihydrothymine) (EC 3.5.2.2), encoded by A214_RS02555 or A214_RS05065 or A214_RS00595.
- 3-Ureidoisobutyrate + H2O + 2 H+ → D-3-Amino-isobutanoate + CO2 + Ammonium in the cytoplasm. Beta-Ureidopropionase (D-3-Amino-Isobutanoate Forming), encoded by A214_RS02540.
- 5,6-dihydrothymine + NADP+ ⇌ H+ + NADPH + Thymine in the cytoplasm. Dihydrothymin Dehydrogenase (NADP) (EC 1.3.1.2), encoded by A214_RS02565.
- phosphate + Thymidine ⇌ 2-Deoxy-D-ribose 1-phosphate + Thymine in the cytoplasm. Thymidine Phosphorylase (EC 2.4.2.2, 2.4.2.4), encoded by A214_RS10305.
- 5,6-dihydrouracil + NADP+ → H+ + NADPH + uracil in the cytoplasm. dihydrouracil dehydrogenase (NADP) irreversible, encoded by A214_RS02565.
- dUTP + H2O → dUMP + H+ + Diphosphate in the cytoplasm. DUTP Diphosphatase (EC 3.6.1.-, 3.6.1.23, 3.6.1.9), encoded by A214_RS06065 or WP_003096567.1 or A214_RS18060 or WP_003113476.1.
- dUMP + H2O → Deoxyuridine + phosphate in the cytoplasm. 5-Nucleotidase (dUMP) (EC 3.1.3.5, 3.1.3.89), encoded by WP_003118497.1 or A214_RS26640.
- 5-Methylcytosine + H2O + H+ → Ammonium + Thymine in the cytoplasm. 5-Methylcytosine aminohydrolase (EC 3.5.4.1), encoded by WP_017148574.1 or A214_RS02575.
- dCMP + H2O → Deoxycytidine + phosphate in the cytoplasm. 5-Nucleotidase (dCMP) (EC 3.1.3.5, 3.1.3.89), encoded by WP_003118497.1.
- Deoxycytidine + H2O + H+ → Deoxyuridine + Ammonium in the cytoplasm. Deoxycytidine Deaminase (EC 3.5.4.5), encoded by A214_RS17195.
- CMP + H2O → Cytidine + phosphate in the cytoplasm. 5-Nucleotidase (CMP) (EC 3.1.3.5, 3.1.3.91), encoded by WP_003118497.1.
- Cytidine + H2O + H+ → Ammonium + Uridine in the cytoplasm. Cytidine Deaminase (EC 3.5.4.5), encoded by A214_RS17195.
- dTMP + H2O → phosphate + Thymidine in the cytoplasm. 5-Nucleotidase (dTMP) (EC 3.1.3.35, 3.1.3.5, 3.1.3.89), encoded by WP_003118497.1.
- H2O + P1,P4-Bis(5-uridyl) tetraphosphate; UppppU ⇌ 2 H+ + UMP + UTP in the cytoplasm. P1,P4-Bis(5-nucleosyl)-tetraphosphate nucleotidohydrolase (EC 3.6.1.17), encoded by A214_RS01555 or A214_RS14785 or A214_RS25040.
- H2O + UMP → phosphate + Uridine in the cytoplasm. 5-Nucleotidase (UMP) (EC 3.1.3.5), encoded by WP_003118497.1.

Genes: WP_003092811.1, A214_RS02540, WP_017148574.1, A214_RS02575, A214_RS17195, A214_RS02555, A214_RS05065, A214_RS00595, A214_RS02565, A214_RS06065, WP_003096567.1, A214_RS18060, WP_003113476.1, WP_003118497.1, A214_RS26640, A214_RS10305, A214_RS01555, A214_RS14785, A214_RS25040